Inositol phosphate metabolism in Bacillus wiedmannii BAG6X1 1
Subsystem of AGORA2 Bacillus wiedmannii BAG6X1 1, a genome-scale metabolic model of Bacillus wiedmannii BAG6X1 1, version 2.01. It holds 3 reactions and 1 gene.

1. Myo-Inositol 1-Phosphatase (MI1PP), EC 3.1.3.25
   Water + 1D-myo-inositol 1-phosphate(2-) → myo-inositol + hydrogenphosphate  (cytosol)
   Genes: Bacillus_wiedmannii_BAG6X1_1__.RAST.CDS.3656
   Rhea 27673; KEGG R01185; MetaNetX MNXR101570

2. Myo-Inositol 3-Phosphatase (MI3PP), EC 3.1.3.25
   Water + 1D-myo-inositol 3-phosphate(2-) → myo-inositol + hydrogenphosphate  (cytosol)
   Genes: Bacillus_wiedmannii_BAG6X1_1__.RAST.CDS.3656
   Rhea 30742; KEGG R01187; MetaNetX MNXR101574

3. Myo-Inositol 4-Phosphatase (MI4PP), EC 3.1.3.25
   Water + 1D-myo-inositol 4-phosphate(2-) → myo-inositol + hydrogenphosphate  (cytosol)
   Genes: Bacillus_wiedmannii_BAG6X1_1__.RAST.CDS.3656
   Rhea 30738; KEGG R01186; MetaNetX MNXR101579